modelPP_Amylase (edkerk/pcSecYeastSpecies), a genome-scale metabolic model of Komagataella phaffii GS115: subsystems with one or two reactions
The model file names no subsystems; reactions are grouped by the subsystem or pathway that their identifiers have in BiGG, VMH, KEGG or MetaCyc, so a group may be only a fragment of its pathway.

N-Glycan biosynthesis
- G10694 [endoplasmic reticulum] <-> G10694 [Golgi]. m7masnB transport from endoplasmic reticulum to Golgi apparatus, no gene assigned.

Propanoate metabolism
- NAD+ + 2-Hydroxybutyrate <-> H+ + NADH + 2-Oxobutanoate in the cytoplasm. 2-Hydroxybutyrate:NAD+ oxidoreductase (EC 1.1.1.27), no gene assigned.
- ATP + CoA + Acetoacetate <-> Diphosphate + AMP + Acetoacetyl-CoA in the mitochondrion. Acetoacetyl-CoA:acetate CoA-transferase (EC 6.2.1.16), no gene assigned.

Other Amino Acid Metabolism
- H2O + 4-Acetamidobutanoate -> Acetate + 4-Aminobutanoate in the cytoplasm. 4-acetamidobutyrate deacetylase (EC 3.5.1.63), no gene assigned.

Methylglyoxal Metabolism
- H2O + Oxygen + Aminoacetone -> Ammonium + H2O2 + Methylglyoxal in the cytoplasm. Aminoacetone:oxygen oxidoreductase(deaminating)(flavin-containing) (EC 1.4.3.21, 1.4.3.4, 1.4.3.6), no gene assigned.
- Dihydroxyacetone phosphate -> Phosphate + Methylglyoxal in the cytoplasm. methylglyoxal synthase (EC 4.2.3.3), no gene assigned.

Threonine and Lysine Metabolism
- H+ + L-2-Amino-3-oxobutanoate -> CO2 + Aminoacetone in the cytoplasm. L-2-amino-3-oxobutanoate decarboxylation (spontaneous) (EC 1.1.1.381), no gene assigned.
- H+ + Oxaloglutarate <-> CO2 + 2-Oxoadipate in the mitochondrion. non-enzymatic reaction (EC 1.1.1.286, 1.1.1.87), no gene assigned.

Arabinose Metabolism
- NADP + D-Arabinose -> H+ + NADPH + D-Arabinono-1,4-lactone in the cytoplasm. D-arabinose 1-dehydrogenase (NADP) (EC 1.1.1.117), no gene assigned.

Fatty acid biosynthesis
- H+ + Oxygen + NADPH + Tetradecanoyl-CoA -> 2 H2O + NADP + Tetradecenoyl-CoA in the cytoplasm. Myristicoyl-CoA desaturase (n-C14:0CoA -> n-C14:1CoA) (EC 1.14.19.1), no gene assigned.

Galactose metabolism
- H2O + D-Gal-alpha-1->6D-Glucose -> D-Glucose + D-Galactose in the cytoplasm. alpha-D-glucoside glucohydrase (EC 3.2.1.20, 3.2.1.22), no gene assigned.
- H2O + Galactosylglycerol <-> Glycerol + D-Galactose in the cytoplasm. Galactosylglycerol galactohydrolase (EC 3.2.1.22), no gene assigned.

Pantothenate and CoA biosynthesis
- H+ + ATP + Pantetheine 4'-phosphate -> Diphosphate + Dephospho-CoA in the mitochondrion. panthetheine-phosphate adenylyltransferase (EC 2.7.7.3), no gene assigned.
- ATP + Dephospho-CoA -> H+ + ADP + CoA in the mitochondrion. dephospho-CoA kinase, mitochondrial (EC 2.7.1.24), no gene assigned.

Riboflavin metabolism
- H+ + ATP + FMN -> Diphosphate + FAD in the mitochondrion. FMN adenylyltransferase (EC 2.7.7.2), no gene assigned.
- H2O + FAD -> 2 H+ + AMP + FMN in the cytoplasm. FAD diphosphatase (EC 3.6.1.18, 3.6.1.9), no gene assigned.

Glycine and Serine Metabolism
- CoA + L-2-Amino-3-oxobutanoate -> Acetyl-CoA + Glycine in the cytoplasm. glycine C-acetyltransferase (EC 2.3.1.29, 2.3.1.37), no gene assigned.

NAD Biosynthesis
- H2O + NAD+ -> H+ + Nicotinamide + ADP-ribose in the mitochondrion. NAD nucleosidase, mitochondrial (EC 3.2.2.5, 3.2.2.6, 3.5.1.-), no gene assigned.
- H2O + NADP -> Phosphate + NAD+ in the mitochondrion. NADP phosphatase (EC 3.1.3.-, 3.1.3.1, 3.1.3.2), no gene assigned.

Glycine, serine and threonine metabolism
- NAD+ + CoA + 2-Oxobutanoate -> CO2 + NADH + Propanoyl-CoA in the mitochondrion. 2-Oxobutanoate dehydrogenase, cytosolic, no gene assigned.

Glyoxylate Biosynthesis
- H2O + H+ + L-1-Pyrroline-3-hydroxy-5-carboxylate <-> L-4-Hydroxyglutamate semialdehyde in the mitochondrion. L-1-Pyrroline-3-hydroxy-5-carboxylate spontaneous conversion to L-4-Hydroxyglutamate semialdehyde, no gene assigned.

NAD Metabolism
- Phosphate + N-Ribosylnicotinamide <-> H+ + Nicotinamide + alpha-D-Ribose 1-phosphate in the cytoplasm. purine-nucleoside phosphorylase (EC 2.4.2, 2.4.2.1), no gene assigned.

D-Alanine metabolism
- H+ [cytoplasm] + Pyruvate [cytoplasm] <-> H+ [peroxisome] + Pyruvate [peroxisome]. pyruvate peroxisomal transport via proton symport, no gene assigned.
- D-Alanine [cytoplasm] <-> D-Alanine [peroxisome]. D-Alanine transport to perixosome, no gene assigned.

Methionine Metabolism
- L-Cysteine + O-Succinyl-L-homoserine -> H+ + Succinate + L-Cystathionine in the cytoplasm. O-succinylhomoserine lyase (L-cysteine) (EC 2.5.1.48), no gene assigned.
- H2O + O-Succinyl-L-homoserine <-> H+ + Ammonium + Succinate + 2-Oxobutanoate in the cytoplasm. O-succinylhomoserine lyase (elimination), reversible (EC 2.5.1.48, 4.2.99.9, 4.3.1), no gene assigned.

Pentose and glucuronate interconversions
- NAD+ + Xylitol -> H+ + NADH + D-Xylulose in the cytoplasm. xylitol dehydrogenase (D-xyulose-forming) (EC 1.1.1.14, 1.1.1.9), no gene assigned.

Vitamin B6 metabolism
- NAD+ + Pyruvate + Glyceraldehyde 3-phosphate + O-Phospho-4-hydroxy-L-threonine -> 2 H2O + Phosphate + 2 CO2 + NADH + Pyridoxine 5'-phosphate in the cytoplasm. pyridoxine 5'-phosphate synthase, no gene assigned.

Butanoate metabolism
- H2O + CO2 <-> H+ + Bicarbonate in the cytoplasm. HCO3 equilibration reaction (EC 4.2.1.1), no gene assigned.

Urea cycle/amino group metabolism
- H2O + CO2 <-> H+ + Bicarbonate in the mitochondrion. HCO3 equilibration reaction (EC 4.2.1.1), no gene assigned.

--
- H2O + CO2 <-> H+ + Bicarbonate in the nucleus. HCO3 equilibrium reaction, nuclear (EC 4.2.1.1), no gene assigned.

Cell Envelope Biosynthesis
- D-Glucosamine 1-phosphate <-> D-Glucosamine 6-phosphate in the cytoplasm. phosphoglucosamine mutase (EC 5.4.2.10), no gene assigned.

Terpenoid backbone biosynthesis
- Isopentenyl diphosphate + Geranylgeranyl diphosphate -> Diphosphate + All trans Pentaprenyl diphosphate in the cytoplasm. geranylgeranyltranstransferase (EC 2.5.1.81), no gene assigned.

Transport of unknown mechanism
- 4-Aminobenzoate [cytoplasm] <-> 4-Aminobenzoate [extracellular]. 4-Aminobenzoate mitochondrial transport via diffusion, no gene assigned.

Cysteine Metabolism
- H2O + 3-Sulfinylpyruvate -> H+ + Pyruvate + Sulfite in the cytoplasm. 3-sulfinopyruvate hydrolase (spotaneous reaction) (EC 3.13.1), no gene assigned.
- L-Serine + Acetyl-CoA -> CoA + O-Acetyl-L-serine in the cytoplasm. serine O-acetyltransferase (EC 2.3.1.30), no gene assigned.

Cholesterol metabolism
- CoA + Acetoacetyl-CoA -> 2 Acetyl-CoA in the peroxisome. acetyl-CoA C-acetyltransferase, mitochondrial (EC 2.3.1.9), no gene assigned.
- Hydroxymethylglutaryl-CoA -> Acetyl-CoA + Acetoacetate in the mitochondrion. hydroxymethylglutaryl-CoA lyase (EC 4.1.3.4), no gene assigned.

TCA cycle
- Citrate <-> Isocitrate in the peroxisome. aconitase (EC 4.2.1.3), no gene assigned.

Vitamins & Cofactor Biosynthesis
- H2O + acyl carrier protein -> H+ + Apo-[acyl-carrier-protein] + Pantetheine 4'-phosphate in the cytoplasm. [acyl-carrier-protein] phosphodiesterase (EC 3.1.4.14), no gene assigned.

Glyoxylate and dicarboxylate metabolism
- 4-Hydroxy-2-oxoglutarate -> Pyruvate + Glyoxylate in the cytoplasm. 2-dehydro-3-deoxy-phosphogluconate aldolase (EC 4.1.3.16, 4.1.3.42), no gene assigned.

Membrane Lipid Metabolism
- H2O + Crotonoyl-CoA -> (S)-3-Hydroxybutanoyl-CoA in the cytoplasm. 3-hydroxyacyl-CoA dehydratase (3-hydroxybutanoyl-CoA) (EC 4.2.1.150, 4.2.1.17, 4.2.1.55), no gene assigned.
- NAD+ + (S)-3-Hydroxybutanoyl-CoA -> H+ + NADH + Acetoacetyl-CoA in the cytoplasm. 3-hydroxyacyl-CoA dehydrogenase (acetoacetyl-CoA) (EC 1.1.1.35), no gene assigned.

Valine, leucine and isoleucine degradation
- H2O + 2-Methylbut-2-enoyl-CoA -> (2S,3S)-3-Hydroxy-2-methylbutanoyl-CoA in the mitochondrion. 2-Methylprop-2-enoyl-CoA (2-Methylbut-2-enoyl-CoA) (EC 4.2.1.17), no gene assigned.

Glycosylphosphatidylinositol (GPI)-anchor biosynthesis
- G00146 + phosphatidylethanolamine, yeast-specific -> 1,2-Diacylglycerol, yeast-specific + G00147 in the endoplasmic reticulum. H2 phosphoethanolaminyl transferase, endoplasmic reticulum, no gene assigned.

Inositol Metabolism
- NAD+ + CoA + 3-Oxopropanoate -> CO2 + NADH + Acetyl-CoA in the cytoplasm. methylmalonate-semialdehyde dehydrogenase (malonic semialdehyde) (EC 1.2.1, 1.2.1.18, 1.2.1.27), no gene assigned.

beta-Alanine metabolism
- H2O + Oxygen + Spermidine -> H2O2 + 4-Aminobutanal + 1,3-Diaminopropane in the cytoplasm. Spermidine:(acceptor) oxidoreductase, no gene assigned.

Transport, Glycosomal
- Succinate [peroxisome] <-> Succinate [cytoplasm]. succinate transporter, peroxisome, no gene assigned.

Starch and sucrose metabolism
- H2O + UDP-glucose -> 2 H+ + UMP + alpha-D-Glucose 1-phosphate in the cytoplasm. UDPglucose pyrophosphohydrolase (EC 3.6.1.45, 3.6.1.8, 3.6.1.9), no gene assigned.

Fatty acid oxidation, peroxisome
- 2 Oxygen + 5 H2O + 5 CoA + 5 NAD+ + (9Z,12Z,15Z)-Octadecatrienoyl-CoA -> 2 H2O2 + 5 Acetyl-CoA + 5 H+ + 5 NADH + Octanoyl-CoA in the peroxisome. linolenoyl-CoA beta-oxidation, no gene assigned.

Pentose phosphate pathway
- H2O + D-Glucono-1,5-lactone <-> H+ + D-gluconate in the cytoplasm. spontaneous conversion, no gene assigned.
- H+ + ADP + D-Ribulose 5-phosphate <-> ATP + D-ribulose in the cytoplasm. D-ribulokinase, no gene assigned.

NO3 transport
- Nitrate [extracellular] -> Nitrate [cytoplasm]. Nitrate permease, no gene assigned.

Glutamate metabolism
- H2O + L-Glutamine -> Ammonium + L-Glutamate in the cytoplasm. glutaminase (EC 1.4.1.13, 1.4.7.1, 3.5.1.2), no gene assigned.

Tyrosine metabolism
- Oxygen + Homogentisate -> H+ + 4-Maleylacetoacetate in the cytoplasm. Homogentisate:oxygen 1,2-oxidoreductase (decyclizing) (EC 1.13.11.5), no gene assigned.
- 4-Maleylacetoacetate -> 4-Fumarylacetoacetate in the cytoplasm. maleylacetoacetate isomerase (EC 5.2.1.2), no gene assigned.

Heme Biosynthesis
- 5-Aminolevulinate [cytoplasm] <-> 5-Aminolevulinate [mitochondrion]. 5-Aminolevulinate mitochondrial transport, no gene assigned.
- Protoporphyrinogen IX [cytoplasm] <-> Protoporphyrinogen IX [mitochondrion]. protoporphyrinogen IX mitochondrial transport, no gene assigned.

Biomass and maintenance functions
- H2O + ATP -> H+ + Phosphate + ADP in the cytoplasm. ATP maintenance requirement (EC 3.6.1.15, 3.6.1.3, 3.6.1.5), no gene assigned.

Purine and Pyrimidine Biosynthesis
- H2O + NAD+ + IMP -> H+ + NADH + Xanthosine 5'-phosphate in the cytoplasm. IMP dehydrogenase (EC 1.1.1.205), no gene assigned.

Quinone Biosynthesis
- 3-Hexaprenyl-4-hydroxy-5-methoxybenzoate -> CO2 + 2-Hexaprenyl-6-methoxyphenol in the mitochondrion. 3-Hexaprenyl-4-hydroxy-5-methoxybenzoate decarboxylase, mitochondrial (EC 4.1.1), no gene assigned.
- Oxygen + 2-Hexaprenyl-6-methoxyphenol -> H2O + 2-Hexaprenyl-6-methoxy-1,4-benzoquinone in the mitochondrion. 2-Hexaprenyl-6-methoxyphenol monooxygenase, mitochondrial, no gene assigned.

Fructose and mannose metabolism
- L-rhamnose [extracellular] <-> L-rhamnose [cytoplasm]. L-rhamnose transport, no gene assigned.